One subsystem of Path2Models BMID000000140475, a genome-scale metabolic model of Streptococcus pneumoniae (strain P1031): 1 reaction and 1 gene.
The model assigns no subsystems; reactions are grouped by the KEGG pathway of their KEGG reaction, so a group may be only a fragment of its pathway. Arrows are two-way because the pipeline did not curate directions.

reaction | equation | compartment | EC | gene rule | PMID
ATP:D-glucose 6-phosphotransferase | H(+) + beta-D-glucose 6-phosphate(2-) + ADP ⇌ ATP + D-glucopyranose | intracellular | 2.7.1.1, 2.7.1.2 | SPP_0689 | -

Subsystem: Butirosin and neomycin biosynthesis